One subsystem of Mus musculus (SchroederLabWSU/ecMMU1868-TPS), a genome-scale metabolic model of Mus musculus: 6163 reactions and 291 genes (part 8 of 36).

1053. Y+LAT2 Utilized transport
   L-Leucine [extracellular] + Sodium [extracellular] + 0.477838 prot_A0A1D5RMA4 [cytoplasm] + L-Tryptophan [cytoplasm] -> L-Leucine [cytoplasm] + Sodium [cytoplasm] + L-Tryptophan [extracellular]
   Genes: Slc7a6

1054. Transport of 3-Hydroxy-L-Kynurenine (reversible)
   3-Hydroxy-L-Kynurenine [cytoplasm] + 29.4228 prot_Q3UG45 [cytoplasm] + L-Tryptophan [extracellular] -> 3-Hydroxy-L-Kynurenine [extracellular] + L-Tryptophan [cytoplasm]
   Genes: Slc7a5

1055. Transport of 3-Hydroxy-L-Kynurenine
   3-Hydroxy-L-Kynurenine [extracellular] + 29.4228 prot_Q3UG45 [cytoplasm] + L-Tryptophan [cytoplasm] -> 3-Hydroxy-L-Kynurenine [cytoplasm] + L-Tryptophan [extracellular]
   Genes: Slc7a5

1056. Transport of L-Tryptophan into the intestinal cells by ATB0 transporter
   Chloride [extracellular] + 2 Sodium [extracellular] + 6.78757 prot_Q9JMA9 [cytoplasm] + L-Tryptophan [extracellular] -> Chloride [cytoplasm] + 2 Sodium [cytoplasm] + L-Tryptophan [cytoplasm]
   Genes: Slc6a14

1057. L-tryptophan transport (reversible)
   85.7585 prot_Q8CH36 [cytoplasm] + L-Tryptophan [cytoplasm] -> L-Tryptophan [extracellular]
   Genes: Slc36a4

1058. Tyrptophan Transport by B0At3
   Chloride [extracellular] + Sodium [extracellular] + 0.637188 prot_O88576 [cytoplasm] + 0.230746 prot_Q9ESG4 [cytoplasm] + L-Tryptophan [extracellular] -> Chloride [cytoplasm] + Sodium [cytoplasm] + L-Tryptophan [cytoplasm]
   Genes: Slc6a18 and Cltrn

1059. L-tryptophan transport (reversible)
   5.02261 prot_Q3U9N9 [cytoplasm] + L-Tryptophan [cytoplasm] -> L-Tryptophan [extracellular]
   Genes: Slc16a10

1060. L-tryptophan transport in via sodium symport
   Sodium [extracellular] + 6.78757 prot_Q9JMA9 [cytoplasm] + L-Tryptophan [extracellular] -> Sodium [cytoplasm] + L-Tryptophan [cytoplasm]
   Genes: Slc6a14

1061. Amino Acid-Polyamine-Organocation (APC) TCDB:2.A.3.8.1
   21.7498 prot_Q3UG45 [cytoplasm] + L-Serine [extracellular] + L-Tryptophan [cytoplasm] -> L-Serine [cytoplasm] + L-Tryptophan [extracellular]
   Genes: Slc7a5

1062. L-cystine/glycine exchanger (cystine in)
   L-Cystine [extracellular] + 0.0821828 prot_F7AUJ6 [cytoplasm] + 2.19826 prot_O55093 [cytoplasm] + L-Serine [cytoplasm] -> L-Cystine [cytoplasm] + L-Serine [extracellular]
   Genes: Slc3a1 and Slc7a9

1063. Transport of L-Serine into the intestinal cells by ATB0 transporter
   Chloride [extracellular] + 2 Sodium [extracellular] + 6.44298 prot_Q9JMA9 [cytoplasm] + L-Serine [extracellular] -> Chloride [cytoplasm] + 2 Sodium [cytoplasm] + L-Serine [cytoplasm]
   Genes: Slc6a14

1064. Serine transport (Na, H coupled) (reversible)
   H+ [extracellular] + 2 Sodium [cytoplasm] + 16.1394 prot_Q3U1J0 [cytoplasm] + L-Serine [cytoplasm] -> H+ [cytoplasm] + 2 Sodium [extracellular] + L-Serine [extracellular]
   Genes: Slc38a5

1065. Serine Transport by B0At3
   Chloride [extracellular] + Sodium [extracellular] + 1.60494 prot_O88576 [cytoplasm] + 0.581201 prot_Q9ESG4 [cytoplasm] + L-Serine [extracellular] -> Chloride [cytoplasm] + Sodium [cytoplasm] + L-Serine [cytoplasm]
   Genes: Slc6a18 and Cltrn

1066. L-serine/L-threonine Na-dependent exchange (Thr-L in)
   Sodium [extracellular] + 16.0361 prot_Q3US35 [cytoplasm] + L-Serine [cytoplasm] + L-Threonine [extracellular] -> Sodium [cytoplasm] + L-Serine [extracellular] + L-Threonine [cytoplasm]
   Genes: Slc1a4

1067. L-serine/L-threonine Na-dependent exchange (Ser-L in)
   Sodium [extracellular] + 16.0361 prot_Q3US35 [cytoplasm] + L-Serine [extracellular] + L-Threonine [cytoplasm] -> Sodium [cytoplasm] + L-Serine [cytoplasm] + L-Threonine [extracellular]
   Genes: Slc1a4

1068. L-serine/L-threonine Na-dependent exchange (Thr-L in)
   Sodium [extracellular] + 6.78859 prot_Q3UFR4 [cytoplasm] + L-Serine [cytoplasm] + L-Threonine [extracellular] -> Sodium [cytoplasm] + L-Serine [extracellular] + L-Threonine [cytoplasm]
   Genes: Slc1a5

1069. L-serine/L-threonine Na-dependent exchange (Ser-L in)
   Sodium [extracellular] + 6.78859 prot_Q3UFR4 [cytoplasm] + L-Serine [extracellular] + L-Threonine [cytoplasm] -> Sodium [cytoplasm] + L-Serine [cytoplasm] + L-Threonine [extracellular]
   Genes: Slc1a5

1070. Amino Acid-Polyamine-Organocation (APC) TCDB:2.A.3.8.1 (reversible)
   L-Methionine [extracellular] + 9.14773 prot_Q3UG45 [cytoplasm] + L-Serine [cytoplasm] -> L-Methionine [cytoplasm] + L-Serine [extracellular]
   Genes: Slc7a5

1071. L-methionine transport via diffusion (extracellular to cytosol) (reversible)
   L-Methionine [cytoplasm] + 6.58684 prot_Q8BSM7 [cytoplasm] -> L-Methionine [extracellular]
   Genes: Slc43a1

1072. Methionine Transport by B0At3
   Chloride [extracellular] + L-Methionine [extracellular] + Sodium [extracellular] + 0.36997 prot_O88576 [cytoplasm] + 0.133978 prot_Q9ESG4 [cytoplasm] -> Chloride [cytoplasm] + L-Methionine [cytoplasm] + Sodium [cytoplasm]
   Genes: Slc6a18 and Cltrn

1073. L-methionine transport via diffusion (extracellular to cytosol) (reversible)
   L-Methionine [cytoplasm] + 1039.58 prot_Q5ND23 [cytoplasm] -> L-Methionine [extracellular]
   Genes: Slc43a2

1074. L-methionine transport in via sodium symport
   L-Methionine [extracellular] + Sodium [extracellular] + 13.317 prot_Q8K2P7 [cytoplasm] -> L-Methionine [cytoplasm] + Sodium [cytoplasm]
   Genes: Slc38a1

1075. Amino Acid-Polyamine-Organocation (APC) TCDB:2.A.3.8.1
   L-Methionine [cytoplasm] + 9.14773 prot_Q3UG45 [cytoplasm] + L-Serine [extracellular] -> L-Methionine [extracellular] + L-Serine [cytoplasm]
   Genes: Slc7a5

1076. L-methionine transport in via sodium symport
   L-Methionine [extracellular] + Sodium [extracellular] + 5.39768 prot_Q9JMA9 [cytoplasm] -> L-Methionine [cytoplasm] + Sodium [cytoplasm]
   Genes: Slc6a14

1077. Amino Acid-Polyamine-Organocation (APC) TCDB:2.A.3.8.1 (reversible)
   L-Methionine [cytoplasm] + 9.14773 prot_Q3UG45 [cytoplasm] + L-Tryptophan [extracellular] -> L-Methionine [extracellular] + L-Tryptophan [cytoplasm]
   Genes: Slc7a5

1078. L-methionine transport in via sodium symport
   L-Methionine [extracellular] + Sodium [extracellular] + 6.96396 prot_Q8CFE6 [cytoplasm] -> L-Methionine [cytoplasm] + Sodium [cytoplasm]
   Genes: Slc38a2

1079. Amino Acid-Polyamine-Organocation (APC) TCDB:2.A.3.8.1 (reversible)
   L-Methionine [cytoplasm] + L-Phenylalanine [extracellular] + 3.7228 prot_Q3UG45 [cytoplasm] -> L-Methionine [extracellular] + L-Phenylalanine [cytoplasm]
   Genes: Slc7a5

1080. L-methionine transport in via sodium symport
   L-Methionine [extracellular] + Sodium [extracellular] + 2.75813 prot_Q3USA0 [cytoplasm] -> L-Methionine [cytoplasm] + Sodium [cytoplasm]
   Genes: Slc22a5

1081. Amino Acid-Polyamine-Organocation (APC) TCDB:2.A.3.8.1 (reversible)
   L-Methionine [cytoplasm] + 9.14773 prot_Q3UG45 [cytoplasm] + L-Tyrosine [extracellular] -> L-Methionine [extracellular] + L-Tyrosine [cytoplasm]
   Genes: Slc7a5

1082. L-methionine transport in via sodium symport
   L-Methionine [extracellular] + Sodium [extracellular] + 0.817575 prot_Q3TRY2 [cytoplasm] + 0.337843 prot_Q9ESG4 [cytoplasm] -> L-Methionine [cytoplasm] + Sodium [cytoplasm]
   Genes: Slc6a19 and Cltrn

1083. Amino Acid-Polyamine-Organocation (APC) TCDB:2.A.3.8.1 (reversible)
   L-Methionine [cytoplasm] + L-Proline [extracellular] + 1.22443 prot_Q3UG45 [cytoplasm] -> L-Methionine [extracellular] + L-Proline [cytoplasm]
   Genes: Slc7a5

1084. L-methionine transport in via sodium symport
   L-Methionine [extracellular] + Sodium [extracellular] + 1.21761 prot_C7ECU2 [cytoplasm] + 0.817575 prot_Q3TRY2 [cytoplasm] -> L-Methionine [cytoplasm] + Sodium [cytoplasm]
   Genes: Slc6a19 and Ace2

1085. Amino Acid-Polyamine-Organocation (APC) TCDB:2.A.3.8.1 (reversible)
   L-Methionine [cytoplasm] + 9.14773 prot_Q3UG45 [cytoplasm] + L-Valine [extracellular] -> L-Methionine [extracellular] + L-Valine [cytoplasm]
   Genes: Slc7a5

1086. L-methionine transport via diffusion (extracellular to cytosol)
   L-Methionine [extracellular] + 6.58684 prot_Q8BSM7 [cytoplasm] -> L-Methionine [cytoplasm]
   Genes: Slc43a1

1087. Amino Acid-Polyamine-Organocation (APC) TCDB:2.A.3.8.1 (reversible)
   L-Methionine [cytoplasm] + 9.14773 prot_Q3UG45 [cytoplasm] + L-Threonine [extracellular] -> L-Methionine [extracellular] + L-Threonine [cytoplasm]
   Genes: Slc7a5

1088. L-methionine transport via diffusion (extracellular to cytosol)
   L-Methionine [extracellular] + 1039.58 prot_Q5ND23 [cytoplasm] -> L-Methionine [cytoplasm]
   Genes: Slc43a2

1089. Y+LAT2 Utilized transport
   L-Methionine [cytoplasm] + Sodium [extracellular] + 0.390777 prot_A0A1D5RMA4 [cytoplasm] + L-Serine [extracellular] -> L-Methionine [extracellular] + Sodium [cytoplasm] + L-Serine [cytoplasm]
   Genes: Slc7a6

1090. Amino Acid-Polyamine-Organocation (APC) TCDB:2.A.3.8.1
   L-Methionine [extracellular] + 9.14773 prot_Q3UG45 [cytoplasm] + L-Tryptophan [cytoplasm] -> L-Methionine [cytoplasm] + L-Tryptophan [extracellular]
   Genes: Slc7a5

1091. Y+LAT2 Utilized transport
   L-Methionine [cytoplasm] + Sodium [extracellular] + 0.390777 prot_A0A1D5RMA4 [cytoplasm] + L-Tryptophan [extracellular] -> L-Methionine [extracellular] + Sodium [cytoplasm] + L-Tryptophan [cytoplasm]
   Genes: Slc7a6

1092. Amino Acid-Polyamine-Organocation (APC) TCDB:2.A.3.8.1
   L-Methionine [extracellular] + L-Phenylalanine [cytoplasm] + 3.7228 prot_Q3UG45 [cytoplasm] -> L-Methionine [cytoplasm] + L-Phenylalanine [extracellular]
   Genes: Slc7a5

1093. Y+LAT2 Utilized transport
   L-Methionine [cytoplasm] + Sodium [extracellular] + L-Phenylalanine [extracellular] + 0.205266 prot_A0A1D5RMA4 [cytoplasm] -> L-Methionine [extracellular] + Sodium [cytoplasm] + L-Phenylalanine [cytoplasm]
   Genes: Slc7a6

1094. Amino Acid-Polyamine-Organocation (APC) TCDB:2.A.3.8.1
   L-Methionine [extracellular] + 9.14773 prot_Q3UG45 [cytoplasm] + L-Tyrosine [cytoplasm] -> L-Methionine [cytoplasm] + L-Tyrosine [extracellular]
   Genes: Slc7a5

1095. Y+LAT2 Utilized transport
   L-Methionine [cytoplasm] + Sodium [extracellular] + 0.249061 prot_A0A1D5RMA4 [cytoplasm] + L-Tyrosine [extracellular] -> L-Methionine [extracellular] + Sodium [cytoplasm] + L-Tyrosine [cytoplasm]
   Genes: Slc7a6

1096. Amino Acid-Polyamine-Organocation (APC) TCDB:2.A.3.8.1
   L-Methionine [extracellular] + L-Proline [cytoplasm] + 1.22443 prot_Q3UG45 [cytoplasm] -> L-Methionine [cytoplasm] + L-Proline [extracellular]
   Genes: Slc7a5

1097. Y+LAT2 Utilized transport
   L-Methionine [cytoplasm] + Sodium [extracellular] + L-Proline [extracellular] + 0.286707 prot_A0A1D5RMA4 [cytoplasm] -> L-Methionine [extracellular] + Sodium [cytoplasm] + L-Proline [cytoplasm]
   Genes: Slc7a6

1098. Amino Acid-Polyamine-Organocation (APC) TCDB:2.A.3.8.1
   L-Methionine [extracellular] + 9.14773 prot_Q3UG45 [cytoplasm] + L-Valine [cytoplasm] -> L-Methionine [cytoplasm] + L-Valine [extracellular]
   Genes: Slc7a5

1099. Y+LAT2 Utilized transport
   L-Methionine [cytoplasm] + Sodium [extracellular] + 0.390777 prot_A0A1D5RMA4 [cytoplasm] + L-Valine [extracellular] -> L-Methionine [extracellular] + Sodium [cytoplasm] + L-Valine [cytoplasm]
   Genes: Slc7a6

1100. Amino Acid-Polyamine-Organocation (APC) TCDB:2.A.3.8.1
   L-Methionine [extracellular] + 9.14773 prot_Q3UG45 [cytoplasm] + L-Threonine [cytoplasm] -> L-Methionine [cytoplasm] + L-Threonine [extracellular]
   Genes: Slc7a5

1101. Y+LAT2 Utilized transport
   L-Methionine [cytoplasm] + Sodium [extracellular] + 0.390777 prot_A0A1D5RMA4 [cytoplasm] + L-Threonine [extracellular] -> L-Methionine [extracellular] + Sodium [cytoplasm] + L-Threonine [cytoplasm]
   Genes: Slc7a6

1102. Y+LAT2 Utilized transport
   L-Methionine [extracellular] + Sodium [extracellular] + 0.390777 prot_A0A1D5RMA4 [cytoplasm] + L-Serine [cytoplasm] -> L-Methionine [cytoplasm] + Sodium [cytoplasm] + L-Serine [extracellular]
   Genes: Slc7a6

1103. Amino Acid-Polyamine-Organocation (APC) TCDB:2.A.3.8.15
   L-Methionine [cytoplasm] + Ornithine [extracellular] + 0.561071 prot_F7AUJ6 [cytoplasm] -> L-Methionine [extracellular] + Ornithine [cytoplasm]
   Genes: Slc7a9

1104. Y+LAT2 Utilized transport
   L-Methionine [extracellular] + Sodium [extracellular] + 0.390777 prot_A0A1D5RMA4 [cytoplasm] + L-Tryptophan [cytoplasm] -> L-Methionine [cytoplasm] + Sodium [cytoplasm] + L-Tryptophan [extracellular]
   Genes: Slc7a6

1105. L-tryptophan transport in via sodium symport
   Sodium [extracellular] + 1.25258 prot_Q3TRY2 [cytoplasm] + 0.5176 prot_Q9ESG4 [cytoplasm] + L-Tryptophan [extracellular] -> Sodium [cytoplasm] + L-Tryptophan [cytoplasm]
   Genes: Slc6a19 and Cltrn

1106. Amino Acid-Polyamine-Organocation (APC) TCDB:2.A.3.8.1 (reversible)
   L-Phenylalanine [extracellular] + 3.7228 prot_Q3UG45 [cytoplasm] + L-Tryptophan [cytoplasm] -> L-Phenylalanine [cytoplasm] + L-Tryptophan [extracellular]
   Genes: Slc7a5

1107. L-phenylalanine transport via diffusion (extracellular to cytosol) (reversible)
   L-Phenylalanine [cytoplasm] + 1.75439 prot_Q3U9N9 [cytoplasm] -> L-Phenylalanine [extracellular]
   Genes: Slc16a10

1108. Transport of L-Phenylalanine into the intestinal cells by ATB0 transporter
   Chloride [extracellular] + 2 Sodium [extracellular] + L-Phenylalanine [extracellular] + 2.24251 prot_Q9JMA9 [cytoplasm] -> Chloride [cytoplasm] + 2 Sodium [cytoplasm] + L-Phenylalanine [cytoplasm]
   Genes: Slc6a14

1109. L-phenylalanine transport via diffusion (extracellular to cytosol) (reversible)
   L-Phenylalanine [cytoplasm] + 891.071 prot_Q5ND23 [cytoplasm] -> L-Phenylalanine [extracellular]
   Genes: Slc43a2

1110. Phenylalanine Transport by B0At3
   Chloride [extracellular] + Sodium [extracellular] + L-Phenylalanine [extracellular] + 0.462474 prot_O88576 [cytoplasm] + 0.167476 prot_Q9ESG4 [cytoplasm] -> Chloride [cytoplasm] + Sodium [cytoplasm] + L-Phenylalanine [cytoplasm]
   Genes: Slc6a18 and Cltrn

1111. L-phenylalanine transport via diffusion (extracellular to cytosol) (reversible)
   L-Phenylalanine [cytoplasm] + 3.22135 prot_Q8BSM7 [cytoplasm] -> L-Phenylalanine [extracellular]
   Genes: Slc43a1

1112. L-phenylalanine transport in via sodium symport
   Sodium [extracellular] + L-Phenylalanine [extracellular] + 2.35561 prot_Q8CFE6 [cytoplasm] -> Sodium [cytoplasm] + L-Phenylalanine [cytoplasm]
   Genes: Slc38a2

1113. Transport of L-Threonine into the cell and efflux of L-Phenylalanine out of the cell by LAT2 on the basolateral surfaces of kidney and intestine and Amino Acid-Polyamine-Organocation (APC) TCDB:2.A.3.8.1
   L-Phenylalanine [cytoplasm] + 8.96439 prot_Q9QXW9 [cytoplasm] + L-Threonine [extracellular] -> L-Phenylalanine [extracellular] + L-Threonine [cytoplasm]
   Genes: Slc7a8

1114. L-phenylalanine transport in via sodium symport
   Sodium [extracellular] + L-Phenylalanine [extracellular] + 4.96053 prot_P70423 [cytoplasm] -> Sodium [cytoplasm] + L-Phenylalanine [cytoplasm]
   Genes: Slc7a3

1115. Transport of L-Tyrosine into the cell and efflux of L-Phenylalanine out of the cell by LAT2 on the basolateral surfaces of kidney and intestine and Amino Acid-Polyamine-Organocation (APC) TCDB:2.A.3.8.1
   L-Phenylalanine [cytoplasm] + 8.96439 prot_Q9QXW9 [cytoplasm] + L-Tyrosine [extracellular] -> L-Phenylalanine [extracellular] + L-Tyrosine [cytoplasm]
   Genes: Slc7a8

1116. L-phenylalanine transport in via sodium symport
   Sodium [extracellular] + L-Phenylalanine [extracellular] + 2.24251 prot_Q9JMA9 [cytoplasm] -> Sodium [cytoplasm] + L-Phenylalanine [cytoplasm]
   Genes: Slc6a14

1117. Transport of L-Valine into the cell and efflux of L-Phenylalanine out of the cell by LAT2 on the basolateral surfaces of kidney and intestine and Amino Acid-Polyamine-Organocation (APC) TCDB:2.A.3.8.1
   L-Phenylalanine [cytoplasm] + 8.96439 prot_Q9QXW9 [cytoplasm] + L-Valine [extracellular] -> L-Phenylalanine [extracellular] + L-Valine [cytoplasm]
   Genes: Slc7a8

1118. L-phenylalanine transport in via sodium symport
   Sodium [extracellular] + L-Phenylalanine [extracellular] + 2.68208 prot_E9QJY0 [cytoplasm] -> Sodium [cytoplasm] + L-Phenylalanine [cytoplasm]
   Genes: Slc7a2

1119. Amino Acid-Polyamine-Organocation (APC) TCDB:2.A.3.8.1
   L-Phenylalanine [cytoplasm] + 3.7228 prot_Q3UG45 [cytoplasm] + L-Serine [extracellular] -> L-Phenylalanine [extracellular] + L-Serine [cytoplasm]
   Genes: Slc7a5

1120. L-phenylalanine transport in via sodium symport
   Sodium [extracellular] + L-Phenylalanine [extracellular] + 7.26202 prot_Q8K2P7 [cytoplasm] -> Sodium [cytoplasm] + L-Phenylalanine [cytoplasm]
   Genes: Slc38a1

1121. Amino Acid-Polyamine-Organocation (APC) TCDB:2.A.3.8.1
   L-Phenylalanine [cytoplasm] + 3.7228 prot_Q3UG45 [cytoplasm] + L-Tryptophan [extracellular] -> L-Phenylalanine [extracellular] + L-Tryptophan [cytoplasm]
   Genes: Slc7a5

1122. L-phenylalanine transport in via sodium symport
   Sodium [extracellular] + L-Phenylalanine [extracellular] + 2.65759 prot_Q3UTL4 [cytoplasm] -> Sodium [cytoplasm] + L-Phenylalanine [cytoplasm]
   Genes: Slc7a1

1123. Amino Acid-Polyamine-Organocation (APC) TCDB:2.A.3.8.1 (reversible)
   L-Phenylalanine [cytoplasm] + L-Proline [extracellular] + 1.22443 prot_Q3UG45 [cytoplasm] -> L-Phenylalanine [extracellular] + L-Proline [cytoplasm]
   Genes: Slc7a5

1124. L-phenylalanine transport in via sodium symport
   Sodium [extracellular] + L-Phenylalanine [extracellular] + 0.00307685 prot_Q9CVZ0 [cytoplasm] -> Sodium [cytoplasm] + L-Phenylalanine [cytoplasm]
   Genes: Slc38a4

1125. Y+LAT2 Utilized transport
   L-Alanine [extracellular] + Sodium [extracellular] + L-Phenylalanine [cytoplasm] + 0.205266 prot_A0A1D5RMA4 [cytoplasm] -> L-Alanine [cytoplasm] + Sodium [cytoplasm] + L-Phenylalanine [extracellular]
   Genes: Slc7a6

1126. L-phenylalanine transport in via sodium symport
   Sodium [extracellular] + L-Phenylalanine [extracellular] + 0.90759 prot_Q3TRY2 [cytoplasm] + 0.37504 prot_Q9ESG4 [cytoplasm] -> Sodium [cytoplasm] + L-Phenylalanine [cytoplasm]
   Genes: Slc6a19 and Cltrn

1127. Y+LAT2 Utilized transport
   Sodium [extracellular] + L-Phenylalanine [cytoplasm] + 0.205266 prot_A0A1D5RMA4 [cytoplasm] + L-Serine [extracellular] -> Sodium [cytoplasm] + L-Phenylalanine [extracellular] + L-Serine [cytoplasm]
   Genes: Slc7a6

1128. L-phenylalanine transport in via sodium symport
   Sodium [extracellular] + L-Phenylalanine [extracellular] + 1.44626 prot_C7ECU2 [cytoplasm] -> Sodium [cytoplasm] + L-Phenylalanine [cytoplasm]
   Genes: Ace2

1129. Y+LAT2 Utilized transport
   L-Methionine [extracellular] + Sodium [extracellular] + L-Phenylalanine [cytoplasm] + 0.205266 prot_A0A1D5RMA4 [cytoplasm] -> L-Methionine [cytoplasm] + Sodium [cytoplasm] + L-Phenylalanine [extracellular]
   Genes: Slc7a6

1130. L-phenylalanine transport via diffusion (extracellular to cytosol)
   L-Phenylalanine [extracellular] + 1.75439 prot_Q3U9N9 [cytoplasm] -> L-Phenylalanine [cytoplasm]
   Genes: Slc16a10

1131. Y+LAT2 Utilized transport
   Sodium [extracellular] + L-Phenylalanine [cytoplasm] + 0.205266 prot_A0A1D5RMA4 [cytoplasm] + L-Tryptophan [extracellular] -> Sodium [cytoplasm] + L-Phenylalanine [extracellular] + L-Tryptophan [cytoplasm]
   Genes: Slc7a6

1132. L-phenylalanine transport via diffusion (extracellular to cytosol)
   L-Phenylalanine [extracellular] + 891.071 prot_Q5ND23 [cytoplasm] -> L-Phenylalanine [cytoplasm]
   Genes: Slc43a2

1133. Y+LAT2 Utilized transport
   Sodium [extracellular] + L-Phenylalanine [cytoplasm] + 0.205266 prot_A0A1D5RMA4 [cytoplasm] + L-Tyrosine [extracellular] -> Sodium [cytoplasm] + L-Phenylalanine [extracellular] + L-Tyrosine [cytoplasm]
   Genes: Slc7a6

1134. L-phenylalanine transport via diffusion (extracellular to cytosol)
   L-Phenylalanine [extracellular] + 3.22135 prot_Q8BSM7 [cytoplasm] -> L-Phenylalanine [cytoplasm]
   Genes: Slc43a1

1135. Y+LAT2 Utilized transport
   L-Leucine [extracellular] + Sodium [extracellular] + L-Phenylalanine [cytoplasm] + 0.205266 prot_A0A1D5RMA4 [cytoplasm] -> L-Leucine [cytoplasm] + Sodium [cytoplasm] + L-Phenylalanine [extracellular]
   Genes: Slc7a6

1136. Transport of L-Threonine into the cell and efflux of L-Phenylalanine out of the cell by LAT2 on the basolateral surfaces of kidney and intestine and Amino Acid-Polyamine-Organocation (APC) TCDB:2.A.3.8.1 (reversible)
   L-Phenylalanine [extracellular] + 8.96439 prot_Q9QXW9 [cytoplasm] + L-Threonine [cytoplasm] -> L-Phenylalanine [cytoplasm] + L-Threonine [extracellular]
   Genes: Slc7a8

1137. Y+LAT2 Utilized transport
   Sodium [extracellular] + L-Phenylalanine [cytoplasm] + L-Proline [extracellular] + 0.205266 prot_A0A1D5RMA4 [cytoplasm] -> Sodium [cytoplasm] + L-Phenylalanine [extracellular] + L-Proline [cytoplasm]
   Genes: Slc7a6

1138. Transport of L-Tyrosine into the cell and efflux of L-Phenylalanine out of the cell by LAT2 on the basolateral surfaces of kidney and intestine and Amino Acid-Polyamine-Organocation (APC) TCDB:2.A.3.8.1 (reversible)
   L-Phenylalanine [extracellular] + 8.96439 prot_Q9QXW9 [cytoplasm] + L-Tyrosine [cytoplasm] -> L-Phenylalanine [cytoplasm] + L-Tyrosine [extracellular]
   Genes: Slc7a8

1139. Y+LAT2 Utilized transport
   Sodium [extracellular] + L-Phenylalanine [cytoplasm] + 0.205266 prot_A0A1D5RMA4 [cytoplasm] + L-Valine [extracellular] -> Sodium [cytoplasm] + L-Phenylalanine [extracellular] + L-Valine [cytoplasm]
   Genes: Slc7a6

1140. Transport of L-Valine into the cell and efflux of L-Phenylalanine out of the cell by LAT2 on the basolateral surfaces of kidney and intestine and Amino Acid-Polyamine-Organocation (APC) TCDB:2.A.3.8.1 (reversible)
   L-Phenylalanine [extracellular] + 8.96439 prot_Q9QXW9 [cytoplasm] + L-Valine [cytoplasm] -> L-Phenylalanine [cytoplasm] + L-Valine [extracellular]
   Genes: Slc7a8

1141. Y+LAT2 Utilized transport
   Sodium [extracellular] + L-Phenylalanine [cytoplasm] + 0.205266 prot_A0A1D5RMA4 [cytoplasm] + L-Threonine [extracellular] -> Sodium [cytoplasm] + L-Phenylalanine [extracellular] + L-Threonine [cytoplasm]
   Genes: Slc7a6

1142. Amino Acid-Polyamine-Organocation (APC) TCDB:2.A.3.8.1 (reversible)
   L-Phenylalanine [extracellular] + 3.7228 prot_Q3UG45 [cytoplasm] + L-Serine [cytoplasm] -> L-Phenylalanine [cytoplasm] + L-Serine [extracellular]
   Genes: Slc7a5

1143. Amino Acid-Polyamine-Organocation (APC) TCDB:2.A.3.8.15
   L-Lysine [extracellular] + L-Phenylalanine [cytoplasm] + 0.142818 prot_F7AUJ6 [cytoplasm] -> L-Lysine [cytoplasm] + L-Phenylalanine [extracellular]
   Genes: Slc7a9

1144. Y+LAT2 Utilized transport
   L-Lysine [cytoplasm] + Sodium [extracellular] + L-Proline [extracellular] + 0.286707 prot_A0A1D5RMA4 [cytoplasm] -> L-Lysine [extracellular] + Sodium [cytoplasm] + L-Proline [cytoplasm]
   Genes: Slc7a6

1145. Amino Acid-Polyamine-Organocation (APC) TCDB:2.A.3.8.15
   L-Lysine [extracellular] + 0.808312 prot_F7AUJ6 [cytoplasm] + L-Tyrosine [cytoplasm] -> L-Lysine [cytoplasm] + L-Tyrosine [extracellular]
   Genes: Slc7a9

1146. Y+LAT2 Utilized transport
   L-Asparagine [extracellular] + L-Lysine [cytoplasm] + Sodium [extracellular] + 0.533284 prot_A0A1D5RMA4 [cytoplasm] -> L-Asparagine [cytoplasm] + L-Lysine [extracellular] + Sodium [cytoplasm]
   Genes: Slc7a6

1147. Amino Acid-Polyamine-Organocation (APC) TCDB:2.A.3.8.15
   L-Lysine [extracellular] + L-Proline [cytoplasm] + 0.0457531 prot_F7AUJ6 [cytoplasm] -> L-Lysine [cytoplasm] + L-Proline [extracellular]
   Genes: Slc7a9

1148. Y+LAT2 Utilized transport
   L-Lysine [cytoplasm] + Sodium [extracellular] + 0.533284 prot_A0A1D5RMA4 [cytoplasm] + L-Valine [extracellular] -> L-Lysine [extracellular] + Sodium [cytoplasm] + L-Valine [cytoplasm]
   Genes: Slc7a6

1149. Amino Acid-Polyamine-Organocation (APC) TCDB:2.A.3.8.15
   L-Lysine [extracellular] + 1.05769 prot_F7AUJ6 [cytoplasm] + L-Valine [cytoplasm] -> L-Lysine [cytoplasm] + L-Valine [extracellular]
   Genes: Slc7a9

1150. Y+LAT2 Utilized transport
   L-Lysine [cytoplasm] + Sodium [extracellular] + 0.533284 prot_A0A1D5RMA4 [cytoplasm] + L-Threonine [extracellular] -> L-Lysine [extracellular] + Sodium [cytoplasm] + L-Threonine [cytoplasm]
   Genes: Slc7a6

1151. Amino Acid-Polyamine-Organocation (APC) TCDB:2.A.3.8.15
   L-Lysine [extracellular] + 1.05769 prot_F7AUJ6 [cytoplasm] + L-Threonine [cytoplasm] -> L-Lysine [cytoplasm] + L-Threonine [extracellular]
   Genes: Slc7a9

1152. Transport of L-Threonine into the intestinal cells by ATB0 transporter
   Chloride [extracellular] + 2 Sodium [extracellular] + 7.77169 prot_Q9JMA9 [cytoplasm] + L-Threonine [extracellular] -> Chloride [cytoplasm] + 2 Sodium [cytoplasm] + L-Threonine [cytoplasm]
   Genes: Slc6a14

1153. Amino Acid-Polyamine-Organocation (APC) TCDB:2.A.3.8.1
   21.7498 prot_Q3UG45 [cytoplasm] + L-Serine [extracellular] + L-Threonine [cytoplasm] -> L-Serine [cytoplasm] + L-Threonine [extracellular]
   Genes: Slc7a5

1154. Amino Acid-Polyamine-Organocation (APC) TCDB:2.A.3.8.1 (reversible)
   21.7498 prot_Q3UG45 [cytoplasm] + L-Serine [cytoplasm] + L-Tryptophan [extracellular] -> L-Serine [extracellular] + L-Tryptophan [cytoplasm]
   Genes: Slc7a5

1155. L serine reversible transport via proton symport
   H+ [extracellular] + 5.96704 prot_Q8K4D3 [cytoplasm] + L-Serine [extracellular] -> H+ [cytoplasm] + L-Serine [cytoplasm]
   Genes: Slc36a1

1156. Amino Acid-Polyamine-Organocation (APC) TCDB:2.A.3.8.1 (reversible)
   13.2496 prot_Q3UG45 [cytoplasm] + L-Serine [cytoplasm] + L-Tyrosine [extracellular] -> L-Serine [extracellular] + L-Tyrosine [cytoplasm]
   Genes: Slc7a5

1157. L-serine via sodium symport
   Sodium [extracellular] + 8.42432 prot_Q8K2P7 [cytoplasm] + L-Serine [extracellular] -> Sodium [cytoplasm] + L-Serine [cytoplasm]
   Genes: Slc38a1

1158. Amino Acid-Polyamine-Organocation (APC) TCDB:2.A.3.8.1 (reversible)
   L-Proline [extracellular] + 1.22443 prot_Q3UG45 [cytoplasm] + L-Serine [cytoplasm] -> L-Proline [cytoplasm] + L-Serine [extracellular]
   Genes: Slc7a5

1159. Aspartate intake by system ASCT-1 transporter
   L-Aspartate [extracellular] + Sodium [extracellular] + L-Proline [cytoplasm] + 4.7077 prot_Q3US35 [cytoplasm] -> L-Aspartate [cytoplasm] + Sodium [cytoplasm] + L-Proline [extracellular]
   Genes: Slc1a4

1160. Diffusion of aspartate into blood
   L-Aspartate [cytoplasm] -> L-Aspartate [extracellular]

1161. L-aspartate transport via Na, H symport and K antiport
   L-Aspartate [extracellular] + H+ [extracellular] + Potassium [cytoplasm] + 3 Sodium [extracellular] + 2.59567 prot_A0A1W2P762 [cytoplasm] -> L-Aspartate [cytoplasm] + H+ [cytoplasm] + Potassium [extracellular] + 3 Sodium [cytoplasm]
   Genes: Slc1a6

1162. H+/K+ gastric/non-gastric P-ATPase and ABC ATPase, EC 3.6.3.10, 3.6.3.12
   ATP [cytoplasm] + H2O [cytoplasm] + Potassium [extracellular] + 0.00153634 prot_F6S7B0 [cytoplasm] + 0.0149085 prot_P50992 [cytoplasm] -> ADP [cytoplasm] + H+ [extracellular] + Potassium [cytoplasm] + Orthophosphate [cytoplasm]
   Genes: Atp4a and Atp4b

1163. D-aspartate transport via Na, H symport and K antiport
   D-Aspartate [extracellular] + H+ [extracellular] + Potassium [cytoplasm] + 3 Sodium [extracellular] + 2.59567 prot_A0A1W2P762 [cytoplasm] -> D-Aspartate [cytoplasm] + H+ [cytoplasm] + Potassium [extracellular] + 3 Sodium [cytoplasm]
   Genes: Slc1a6

1164. D-aspartate transport, extracellular
   D-Aspartate [cytoplasm] -> D-Aspartate [extracellular]

1165. D-aspartate transport, extracellular (reversible)
   D-Aspartate [extracellular] -> D-Aspartate [cytoplasm]

1166. D-aspartate transport via Na, H symport and K antiport
   D-Aspartate [extracellular] + H+ [extracellular] + Potassium [cytoplasm] + 3 Sodium [extracellular] + 1.37443 prot_Q6P1Z8 [cytoplasm] -> D-Aspartate [cytoplasm] + H+ [cytoplasm] + Potassium [extracellular] + 3 Sodium [cytoplasm]
   Genes: Slc1a1

1167. K+-Cl- cotransport
   Chloride [extracellular] + Potassium [extracellular] + 3.57677 prot_Q9WVL3 [cytoplasm] -> Chloride [cytoplasm] + Potassium [cytoplasm]
   Genes: Slc12a7

1168. D-aspartate transport via Na, H symport and K antiport
   D-Aspartate [extracellular] + H+ [extracellular] + Potassium [cytoplasm] + 3 Sodium [extracellular] + 1.20774 prot_D3YY51 [cytoplasm] -> D-Aspartate [cytoplasm] + H+ [cytoplasm] + Potassium [extracellular] + 3 Sodium [cytoplasm]
   Genes: Slc1a3

1169. K+-Cl- cotransport
   Chloride [extracellular] + Potassium [extracellular] + 0.986895 prot_Q3TMR9 [cytoplasm] -> Chloride [cytoplasm] + Potassium [cytoplasm]
   Genes: Slc12a5

1170. D-aspartate transport via Na, H symport and K antiport
   D-Aspartate [extracellular] + H+ [extracellular] + Potassium [cytoplasm] + 3 Sodium [extracellular] + 8.41042 prot_A2APL5 [cytoplasm] -> D-Aspartate [cytoplasm] + H+ [cytoplasm] + Potassium [extracellular] + 3 Sodium [cytoplasm]
   Genes: Slc1a2

1171. K+-Cl- cotransport
   Chloride [extracellular] + Potassium [extracellular] + 3.67211 prot_Q6P6P5 [cytoplasm] -> Chloride [cytoplasm] + Potassium [cytoplasm]
   Genes: Slc12a6

1172. D-aspartate transport via Na, H symport and K antiport
   D-Aspartate [extracellular] + H+ [extracellular] + Potassium [cytoplasm] + 3 Sodium [extracellular] + 1.83636 prot_Q7TQH6 [cytoplasm] -> D-Aspartate [cytoplasm] + H+ [cytoplasm] + Potassium [extracellular] + 3 Sodium [cytoplasm]
   Genes: Slc1a7

1173. K+-Cl- cotransport
   Chloride [extracellular] + Potassium [extracellular] + 0.0981896 prot_Q9QY65 [cytoplasm] -> Chloride [cytoplasm] + Potassium [cytoplasm]
   Genes: Slc12a4

1174. L-aspartate transport via Na, H symport and K antiport
   L-Aspartate [extracellular] + H+ [extracellular] + Potassium [cytoplasm] + 3 Sodium [extracellular] + 1.37443 prot_Q6P1Z8 [cytoplasm] -> L-Aspartate [cytoplasm] + H+ [cytoplasm] + Potassium [extracellular] + 3 Sodium [cytoplasm]
   Genes: Slc1a1

1175. Potassium transport out via proton antiport (reversible)
   H+ [cytoplasm] + Potassium [extracellular] -> H+ [extracellular] + Potassium [cytoplasm]

1176. L-aspartate transport via Na, H symport and K antiport
   L-Aspartate [extracellular] + H+ [extracellular] + Potassium [cytoplasm] + 3 Sodium [extracellular] + 1.20774 prot_D3YY51 [cytoplasm] -> L-Aspartate [cytoplasm] + H+ [cytoplasm] + Potassium [extracellular] + 3 Sodium [cytoplasm]
   Genes: Slc1a3

1177. Na+/Ca2+-K+ exchange
   Calcium [extracellular] + Potassium [extracellular] + 4 Sodium [cytoplasm] + 15.8529 prot_B2RQI4 [cytoplasm] -> Calcium [cytoplasm] + Potassium [cytoplasm] + 4 Sodium [extracellular]
   Genes: Slc24a4

1178. Calcium (Ca+2) transport via diffusion (extracellular to periplasm) (reversible), EC 3.6.3.8
   Calcium [cytoplasm] -> Calcium [extracellular]

1179. Calcium (Ca+2) transport via diffusion (extracellular to periplasm), EC 3.6.3.8
   Calcium [extracellular] -> Calcium [cytoplasm]

1180. Ca ATPase
   ATP [cytoplasm] + Calcium [cytoplasm] + H2O [cytoplasm] + 17.8652 prot_A2ALL9 [cytoplasm] -> ADP [cytoplasm] + Calcium [extracellular] + H+ [extracellular] + Orthophosphate [cytoplasm]
   Genes: Atp2b3

1181. Calcium / sodium antiporter (1:3), reversible (reversible)
   Calcium [extracellular] + 3 Sodium [cytoplasm] + 8.54555 prot_Q3UTP5 [cytoplasm] -> Calcium [cytoplasm] + 3 Sodium [extracellular]
   Genes: Slc8a3

1182. Ca ATPase
   ATP [cytoplasm] + Calcium [cytoplasm] + H2O [cytoplasm] + 1.81031 prot_A0A8I4SZH4 [cytoplasm] -> ADP [cytoplasm] + Calcium [extracellular] + H+ [extracellular] + Orthophosphate [cytoplasm]
   Genes: Atp2b2

1183. Calcium / sodium antiporter (1:3), reversible (reversible)
   Calcium [extracellular] + 3 Sodium [cytoplasm] + 1.78483 prot_Q8BXB3 [cytoplasm] -> Calcium [cytoplasm] + 3 Sodium [extracellular]
   Genes: Slc8a1

1184. Ca ATPase
   ATP [cytoplasm] + Calcium [cytoplasm] + H2O [cytoplasm] + 0.792822 prot_A0A1W2P6X7 [cytoplasm] -> ADP [cytoplasm] + Calcium [extracellular] + H+ [extracellular] + Orthophosphate [cytoplasm]
   Genes: Atp2b1

1185. Calcium / sodium antiporter (1:3), reversible (reversible)
   Calcium [extracellular] + 3 Sodium [cytoplasm] + 7.92523 prot_Q8K596 [cytoplasm] -> Calcium [cytoplasm] + 3 Sodium [extracellular]
   Genes: Slc8a2

1186. Ca ATPase
   ATP [cytoplasm] + Calcium [cytoplasm] + H2O [cytoplasm] + 1826.11 prot_F6V4K0 [cytoplasm] -> ADP [cytoplasm] + Calcium [extracellular] + H+ [extracellular] + Orthophosphate [cytoplasm]
   Genes: Atp2b4

1187. Transport of Homocarnosine (reversible)
   Calcium [extracellular] + H+ [cytoplasm] + Homocarnosine [extracellular] -> Calcium [cytoplasm] + H+ [extracellular] + Homocarnosine [cytoplasm]

1188. Calcium / sodium antiporter (1:3), reversible
   Calcium [cytoplasm] + 3 Sodium [extracellular] + 8.54555 prot_Q3UTP5 [cytoplasm] -> Calcium [extracellular] + 3 Sodium [cytoplasm]
   Genes: Slc8a3

1189. Na+/Ca2+-K+ exchange
   Calcium [extracellular] + Potassium [extracellular] + 4 Sodium [cytoplasm] + 29.5795 prot_Q99PD7 [cytoplasm] -> Calcium [cytoplasm] + Potassium [cytoplasm] + 4 Sodium [extracellular]
   Genes: Slc24a3

1190. Calcium / sodium antiporter (1:3), reversible
   Calcium [cytoplasm] + 3 Sodium [extracellular] + 1.78483 prot_Q8BXB3 [cytoplasm] -> Calcium [extracellular] + 3 Sodium [cytoplasm]
   Genes: Slc8a1

1191. Na+/Ca2+-K+ exchange
   Calcium [extracellular] + Potassium [extracellular] + 4 Sodium [cytoplasm] + 29.3696 prot_Q91WD8 [cytoplasm] -> Calcium [cytoplasm] + Potassium [cytoplasm] + 4 Sodium [extracellular]
   Genes: Slc24a1

1192. Calcium / sodium antiporter (1:3), reversible
   Calcium [cytoplasm] + 3 Sodium [extracellular] + 7.92523 prot_Q8K596 [cytoplasm] -> Calcium [extracellular] + 3 Sodium [cytoplasm]
   Genes: Slc8a2

1193. Na+/Ca2+-K+ exchange
   Calcium [extracellular] + Potassium [extracellular] + 4 Sodium [cytoplasm] + 4.70746 prot_Q3UWW4 [cytoplasm] -> Calcium [cytoplasm] + Potassium [cytoplasm] + 4 Sodium [extracellular]
   Genes: Slc24a2

1194. Transport of Homocarnosine
   Calcium [cytoplasm] + H+ [extracellular] + Homocarnosine [cytoplasm] -> Calcium [extracellular] + H+ [cytoplasm] + Homocarnosine [extracellular]

1195. Na+/Ca2+-NH4+ exchange
   Calcium [extracellular] + 4 Sodium [cytoplasm] + Ammonium [extracellular] + 29.3696 prot_Q91WD8 [cytoplasm] -> Calcium [cytoplasm] + 4 Sodium [extracellular] + Ammonium [cytoplasm]
   Genes: Slc24a1

1196. Na+/Ca2+-K+ exchange (reversible)
   Calcium [cytoplasm] + Potassium [cytoplasm] + 4 Sodium [extracellular] + 15.8529 prot_B2RQI4 [cytoplasm] -> Calcium [extracellular] + Potassium [extracellular] + 4 Sodium [cytoplasm]
   Genes: Slc24a4

1197. Na+/Ca2+-NH4+ exchange
   Calcium [extracellular] + 4 Sodium [cytoplasm] + Ammonium [extracellular] + 4.70746 prot_Q3UWW4 [cytoplasm] -> Calcium [cytoplasm] + 4 Sodium [extracellular] + Ammonium [cytoplasm]
   Genes: Slc24a2

1198. Na+/Ca2+-K+ exchange (reversible)
   Calcium [cytoplasm] + Potassium [cytoplasm] + 4 Sodium [extracellular] + 29.5795 prot_Q99PD7 [cytoplasm] -> Calcium [extracellular] + Potassium [extracellular] + 4 Sodium [cytoplasm]
   Genes: Slc24a3

1199. Na+-K+-Cl- cotransport
   2 Chloride [extracellular] + Potassium [extracellular] + Sodium [extracellular] + 3.60293 prot_P55014 [cytoplasm] -> 2 Chloride [cytoplasm] + Potassium [cytoplasm] + Sodium [cytoplasm]
   Genes: Slc12a1

1200. L-aspartate transport via Na, H symport and K antiport
   L-Aspartate [extracellular] + H+ [extracellular] + Potassium [cytoplasm] + 3 Sodium [extracellular] + 8.41042 prot_A2APL5 [cytoplasm] -> L-Aspartate [cytoplasm] + H+ [cytoplasm] + Potassium [extracellular] + 3 Sodium [cytoplasm]
   Genes: Slc1a2

1201. Na+-K+-Cl- cotransport
   2 Chloride [extracellular] + Potassium [extracellular] + Sodium [extracellular] + 0.625061 prot_Q3TP36 [cytoplasm] -> 2 Chloride [cytoplasm] + Potassium [cytoplasm] + Sodium [cytoplasm]
   Genes: Slc12a2

1202. L-aspartate transport via Na, H symport and K antiport
   L-Aspartate [extracellular] + H+ [extracellular] + Potassium [cytoplasm] + 3 Sodium [extracellular] + 1.83636 prot_Q7TQH6 [cytoplasm] -> L-Aspartate [cytoplasm] + H+ [cytoplasm] + Potassium [extracellular] + 3 Sodium [cytoplasm]
   Genes: Slc1a7

1203. Na+/K+ Exchanging ATPase, EC 3.6.3.9
   ATP [cytoplasm] + H2O [cytoplasm] + Potassium [extracellular] + Sodium [cytoplasm] + 0.0705714 prot_B0LAB6 [cytoplasm] + 0.651782 prot_Q8CGD9 [cytoplasm] -> ADP [cytoplasm] + H+ [cytoplasm] + Potassium [cytoplasm] + Sodium [extracellular] + Orthophosphate [cytoplasm]
   Genes: Atp1b1 and Atp1a3

1204. Glutamate transport via Na, H symport and K antiport
   L-Glutamate [extracellular] + H+ [extracellular] + Potassium [cytoplasm] + 3 Sodium [extracellular] + 6.72599 prot_A0A1W2P762 [cytoplasm] -> L-Glutamate [cytoplasm] + H+ [cytoplasm] + Potassium [extracellular] + 3 Sodium [cytoplasm]
   Genes: Slc1a6

1205. L-cystine/L-glutamate exchanger
   L-Cystine [extracellular] + L-Glutamate [cytoplasm] + 0.447689 prot_P10852 [cytoplasm] + 0.220518 prot_Q8BYV9 [cytoplasm] -> L-Cystine [cytoplasm] + L-Glutamate [extracellular]
   Genes: Slc7a11 and Slc3a2

1206. Glutamate intake by system ASCT-1 transporter
   L-Glutamate [extracellular] + Sodium [extracellular] + L-Proline [cytoplasm] + 4.7077 prot_Q3US35 [cytoplasm] -> L-Glutamate [cytoplasm] + Sodium [cytoplasm] + L-Proline [extracellular]
   Genes: Slc1a4

1207. L-glutamate secretion via secretory vesicle (ATP driven), EC 3.6.3.21
   ATP [cytoplasm] + L-Glutamate [cytoplasm] + H2O [cytoplasm] + 9.42273 prot_A0A0R4J0A6 [cytoplasm] -> ADP [cytoplasm] + L-Glutamate [extracellular] + H+ [cytoplasm] + Orthophosphate [cytoplasm]
   Genes: Slc17a6

Subsystem: Transport, extracellular